Iron uptake and metabolism in an organism or community that the file does not name
Subsystem of P2_C4 (Mvgnu/glyclact), a genome-scale metabolic model of an organism or community that the file does not name. It holds 3 reactions and 2 genes.
The model file names no subsystems; reactions are grouped by the subsystem or pathway that their identifiers have in BiGG, VMH, KEGG or MetaCyc, so a group may be only a fragment of its pathway.

reaction | equation | compartment | EC | gene rule | PMID
Iron transport from ferric dicitrate via ABC system  periplasm | ATP [cytosol] + Fe(III)dicitrate [periplasm] + H2O [cytosol] => ADP [cytosol] + Fe(III)dicitrate [cytosol] + H+ [cytosol] + Phosphate [cytosol] | several | - | FAMNLECB_01460 or FAMNLECB_03331 | -
Ferric dicitrate chelation | 2 Citrate + Iron (Fe3+) <=> Fe(III)dicitrate | cytosol | - | none (spontaneous) | -
Ferripyoverdine complex formation  P putida KT2440 specific | Iron (Fe3+) + Pyoverdine P putida specific <=> Ferrypyoverdine P putida KT2440 specific | extracellular space | - | none (spontaneous) | -